Thiamine metabolism in Blautia sp. KLE 1732
Subsystem of . (ModelSEED/MicrobiomeNotebooks), a genome-scale metabolic model of Blautia sp. KLE 1732. It holds 9 reactions and 7 genes.
The model file names no subsystems; reactions are grouped by the subsystem or pathway that their identifiers have in BiGG, VMH, KEGG or MetaCyc, so a group may be only a fragment of its pathway.

- ATP + Toxopyrimidine -> ADP + H+ + 4-Amino-5-phosphomethyl-2-methylpyrimidine in the cytosol. ATP:4-amino-5-hydroxymethyl-2-methylpyrimidine 5-phosphotransferase (EC 2.7.1.49), encoded by BOCJFA_09430.
- ATP + H+ + 4-Amino-5-phosphomethyl-2-methylpyrimidine -> ADP + 4-Amino-2-methyl-5-diphosphomethylpyrimidine in the cytosol. ATP:4-amino-2-methyl-5-phosphomethylpyrimidine phosphotransferase (EC 2.7.4.7), encoded by BOCJFA_09430.
- 4-Methyl-5--2-phosphoethyl-thiazole + 4-Amino-2-methyl-5-diphosphomethylpyrimidine -> PPi + Thiamine phosphate in the cytosol. 2-methyl-4-amino-5-hydroxymethylpyrimidine-diphosphate:4-methyl-5-(2-phosphoethyl)-thiazole 2-methyl-4-aminopyridine-5-methenyltransferase (EC 2.5.1.3), encoded by BOCJFA_16440.
- ATP + H+ + Thiamine phosphate -> ADP + TPP in the cytosol. ATP:thiamin-phosphate phosphotransferase (EC 2.7.4.16), encoded by BOCJFA_12660.
- 2 H+ + 4-Amino-2-methyl-5-diphosphomethylpyrimidine + 2-(2-Carboxy-4-methylthiazol-5-yl)ethyl phosphate -> CO2 + PPi + Thiamine phosphate in the cytosol. thiamine-phosphate diphosphorylase (EC 2.5.1.3), encoded by BOCJFA_16440.
- ATP + Thiamin -> AMP + TPP + H+ in the cytosol. ATP:thiamine diphosphotransferase (EC 2.7.6.2), encoded by BOCJFA_15420 or BOCJFA_15420.
- Pyruvate + H+ + Glyceraldehyde3-phosphate -> CO2 + 1-deoxy-D-xylulose5-phosphate in the cytosol. 1-Deoxy-D-xylulose-5-phosphate pyruvate-lyase (carboxylating) (EC 2.2.1.7), encoded by BOCJFA_12140.
- ATP + 4-Methyl-5--2-hydroxyethyl-thiazole -> ADP + H+ + 4-Methyl-5--2-phosphoethyl-thiazole in the cytosol. ATP:4-methyl-5-(2-hydroxyethyl)-thiazole 2-phosphotransferase (EC 2.7.1.50), encoded by BOCJFA_16445.
- S-Adenosyl-L-methionine + AIR -> Formate + L-Methionine + H+ + CO + 4-Amino-5-phosphomethyl-2-methylpyrimidine + 5'-Deoxyadenosine in the cytosol. thiC (gene name) (EC 4.1.99.17), encoded by BOCJFA_15885.

Genes: BOCJFA_16440, BOCJFA_09430, BOCJFA_15420, BOCJFA_12140, BOCJFA_16445, BOCJFA_12660, BOCJFA_15885